Inositol phosphate metabolism in an organism or community that the file does not name
Subsystem of curated_model_2017_09_19_15:38:26 (gulermalaria/iPfal17_curation), a genome-scale metabolic model of an organism or community that the file does not name. It holds 6 reactions and 4 genes.
The model file names no subsystems; reactions are grouped by the subsystem or pathway that their identifiers have in BiGG, VMH, KEGG or MetaCyc, so a group may be only a fragment of its pathway.

1. inositol-polyphosphate 5-phosphatase
   H2O + 1D-myo-Inositol 1,3,4,5-tetrakisphosphate => 1D-myo-Inositol 1,3,4-trisphosphate + Phosphate  (cytoplasm)
   Genes: PF07_0024 or PF13_0285

2. inositol-1,4-bisphosphate 1-phosphatase, EC 3.1.3.57
   H2O + 1D-myo-Inositol 1,3,4-trisphosphate => 1D-myo-Inositol 3,4-bisphosphate + Phosphate  (cytoplasm)

3. inositol-polyphosphate 5-phosphatase
   H2O + 1D myo Inositol 1 4 5 trisphosphate => 1D-myo-Inositol 1,4-bisphosphate + Phosphate  (cytoplasm)
   Genes: PF07_0024 or PF13_0285

4. inositol-1,4-bisphosphate 1-phosphatase, EC 3.1.3.57
   H2O + 1D-myo-Inositol 1,4-bisphosphate => 1D-myo-Inositol 4-phosphate + Phosphate  (cytoplasm)

5. inositol-3-phosphate synthase, EC 5.5.1.4
   D Glucose 6 phosphate => 1D myo Inositol 1 phosphate  (cytoplasm)
   Genes: PFE0585c

6. phospholipase C
   H2O + phosphatidylinositol => diacylglycerol + H + 1D myo Inositol 1 phosphate  (cytoplasm)
   Genes: PF10_0132